Cardiolipin Biosynthesis CL(a-13:0/i-19:0/i-16:0/i-17:0)[rac] (SMP0576587)

Organism: Bos taurus
Category: Metabolite Pathway / Metabolic
Propagated by homology from SMP0468166

Summary:
Cardiolipin (CL) is an important component of the inner mitochondrial membrane where it constitutes about 20% of the total lipid composition. It is essential for the optimal function of numerous enzymes that are involved in mitochondrial energy metabolism (Wikipedia). Cardiolipin biosynthesis occurs mainly in the mitochondria, but there also exists an alternative synthesis route for CDP-diacylglycerol that takes place in the endoplasmic reticulum. This second route may supplement this pathway. All membrane-localized enzymes are coloured dark green in the image. First, dihydroxyacetone phosphate (or glycerone phosphate) from glycolysis is used by the cytosolic enzyme glycerol-3-phosphate dehydrogenase [NAD(+)] to synthesize sn-glycerol 3-phosphate. Second, the mitochondrial outer membrane enzyme glycerol-3-phosphate acyltransferase esterifies an acyl-group to the sn-1 position of sn-glycerol 3-phosphate to form 1-acyl-sn-glycerol 3-phosphate (lysophosphatidic acid or LPA). Third, the enzyme 1-acyl-sn-glycerol-3-phosphate acyltransferase converts LPA into phosphatidic acid (PA or 1,2-diacyl-sn-glycerol 3-phosphate) by esterifying an acyl-group to the sn-2 position of the glycerol backbone. PA is then transferred to the inner mitochondrial membrane to continue cardiolipin synthesis. Fourth, magnesium-dependent phosphatidate cytidylyltransferase catalyzes the conversion of PA into CDP-diacylglycerol. Fifth, CDP-diacylglycerol--glycerol-3-phosphate 3-phosphatidyltransferase synthesizes phosphatidylglycerophosphate (PGP). Sixth, phosphatidylglycerophosphatase and protein-tyrosine phosphatase dephosphorylates PGP to form phosphatidylglycerol (PG). Last, cardiolipin synthase catalyzes the synthesis of cardiolipin by transferring a phosphatidyl group from a second CDP-diacylglycerol to PG. It requires a divalent metal cation cofactor.

Reactions among these elements:
1. Dihydroxyacetone phosphate + NADH => Glycerol 3-phosphate + NAD; enzyme: Glycerol-3-phosphate dehydrogenase [NAD(+)], cytoplasmic (GPD1)
2. Anteisotridecanoyl-CoA + Glycerol 3-phosphate => Coenzyme A + LysoPA(a-13:0/0:0); enzyme: Glycerol-3-phosphate acyltransferase
3. LysoPA(a-13:0/0:0) + Isononadecanoyl-CoA => PA(a-13:0/i-19:0) + Coenzyme A; enzyme: 1-Acyl-sn-glycerol-3-phosphate acyltransferase epsilon
4. Cytidine triphosphate + PA(a-13:0/i-19:0) => Pyrophosphate + CDP-DG(a-13:0/i-19:0); enzyme: Phosphatidate cytidylyltransferase 2
5. CDP-DG(a-13:0/i-19:0) + Glycerol 3-phosphate => PGP(a-13:0/i-19:0) + Cytidine monophosphate; enzyme: CDP-diacylglycerol--glycerol-3-phosphate 3-phosphatidyltransferase, mitochondrial

Proteins:
Glycerol-3-phosphate dehydrogenase [NAD(+)], cytoplasmic (GPD1, Q5EA88); Glycerol-3-phosphate dehydrogenase [NAD(+)], cytoplasmic (GPD1, Q2HJE6); Phosphatidate cytidylyltransferase 2 (CDS2, A0JNC1); CDP-diacylglycerol--glycerol-3-phosphate 3-phosphatidyltransferase, mitochondrial (PGS1, Q2KJ28); Glycerol-3-phosphate acyltransferase; 1-Acyl-sn-glycerol-3-phosphate acyltransferase epsilon; Phosphatidylglycerophosphatase and protein-tyrosine phosphatase 1; Cardiolipin synthase

Genes in the diagram:
GPAM, AGPAT4, PTPMT1, CRLS1

Metabolites:
Anteisotridecanoyl-CoA; CDP-DG(a-13:0/i-19:0); CDP-DG(i-16:0/i-17:0); Coenzyme A; Cytidine monophosphate; Cytidine triphosphate; Dihydroxyacetone phosphate; Glycerol 3-phosphate; Hydrogen Ion; Isononadecanoyl-CoA; LysoPA(a-13:0/0:0); NAD; NADH; PA(a-13:0/i-19:0); PG(16:0/16:0); PGP(a-13:0/i-19:0); Phosphate; Pyrophosphate; Water

References:
PMID 16305752, PMID 16276094, PMID 19393038